A KEGG organism pathway
Organism: Escherichia coli O139:H28 E24377A (ETEC) (Prokaryotes > Bacteria > Enterobacteria > Escherichia)
The steps and any description are KEGG's general ones. This genome's genes are matched to them by orthology.

[Reaction sequence 1]
(1) D-Glucose 1-phosphate => dTDP-glucose. dTTP + D-Glucose 1-phosphate <=> Diphosphate + dTDP-glucose (R02328, EC 2.7.7.24). Catalysed by glucose-1-phosphate thymidylyltransferase: rfbA1 (EcE24377A_2330), rfbA2 (EcE24377A_4300).
(2) dTDP-glucose => dTDP-4-oxo-6-deoxy-D-glucose. dTDP-glucose <=> dTDP-4-oxo-6-deoxy-D-glucose + H2O (R06513, EC 4.2.1.46). Catalysed by dTDP-glucose 4,6-dehydratase: rfbB2 (EcE24377A_2332), rfbB1 (EcE24377A_4299).
(3) dTDP-4-oxo-6-deoxy-D-glucose <=> dTDP-4-dehydro-beta-L-rhamnose (R06514, EC 5.1.3.13). Catalysed by dTDP-4-dehydrorhamnose 3,5-epimerase: rfbC (EcE24377A_2329).
(4) dTDP-4-dehydro-beta-L-rhamnose => dTDP-L-rhamnose. dTDP-L-rhamnose + NADP+ <=> dTDP-4-dehydro-beta-L-rhamnose + NADPH + H+ (R02777, EC 1.1.1.133). Catalysed by dTDP-4-dehydrorhamnose reductase: rfbD (EcE24377A_2331).

[Further reactions]
D-Glucose 1-phosphate <=> D-Glucose 6-phosphate (R08639, EC 5.4.2.2). Catalysed by phosphoglucomutase: pgm (EcE24377A_0716).
1D-myo-Inositol 3-phosphate => myo-Inositol. 1D-myo-Inositol 3-phosphate + H2O <=> myo-Inositol + Orthophosphate (R01187, EC 3.1.3.25). Catalysed by myo-inositol-1(or 4)-monophosphatase: suhB (EcE24377A_2818).
D-Glucose => D-Glucose 6-phosphate. ATP + D-Glucose <=> ADP + D-Glucose 6-phosphate (R00299, EC 2.7.1.2). Catalysed by glucokinase: glk (EcE24377A_2678).

This pathway is Streptomycin biosynthesis - Escherichia coli O139:H28 E24377A (ETEC).
KEGG pathway ecw00521
Class: Metabolism > Biosynthesis of other secondary metabolites

[Modules complete in this genome]
dTDP-L-Rha biosynthesis, Glc-1P => dTDP-L-Rha (M00793)
